One subsystem of pl2_transposed_filled_constrained (YahyaFarooqi/AntiGEM), a genome-scale metabolic model of Bacillus subtilis subsp. subtilis str. 168: 4 reactions and 6 genes.
The model file names no subsystems; reactions are grouped by the subsystem or pathway that their identifiers have in BiGG, VMH, KEGG or MetaCyc, so a group may be only a fragment of its pathway.

- L-Alanine <=> D-Alanine in the cytosol. Alanine racemase (EC 5.1.1.1), encoded by alrA.
- 2-Oxoglutarate + L-Alanine <=> L-Glutamate + Pyruvate in the cytosol. L-alanine transaminase (EC 2.6.1.2), encoded by yugH.
- 2-Oxoglutarate + L-Aspartate <=> L-Glutamate + Oxaloacetate in the cytosol. Aspartate transaminase (EC 2.6.1.1), encoded by aspB.
- L-Aspartate + ATP + L-Glutamine + H2O => AMP + L-Asparagine + L-Glutamate + H+ + Diphosphate in the cytosol. Asparagine synthase (glutamine-hydrolysing) (EC 6.3.5.4), encoded by asnB or asnO or asnH.

Genes: alrA, yugH, asnB, asnO, asnH, aspB

Subsystem: Alanine and Aspartate Metabolism